# De Novo Triacylglycerol Biosynthesis TG(22:0/13:0/21:0) (PW160117)

Organism: Bos taurus
Category: Metabolic
Propagated by homology from PW027406

## Reactions among these elements
1. Dihydroxyacetone phosphate + NADH => Glycerol 3-phosphate + NAD; catalyst: Glycerol-3-phosphate dehydrogenase [NAD(+)], cytoplasmic (GPD1)
2. Docosanoyl-CoA + Glycerol 3-phosphate => Coenzyme A + LysoPA(22:0/0:0); catalyst: Glycerol-3-phosphate acyltransferase (GNPAT)
3. LysoPA(22:0/0:0) + Tridecanoyl-CoA => Coenzyme A + PA(22:0/13:0); catalyst: 1-Acyl-sn-glycerol-3-phosphate acyltransferase (AGPAT1)
4. PA(22:0/13:0) + Water => DG(22:0/13:0/0:0) + Phosphate; catalyst: Phosphatidate phosphatase
5. DG(22:0/13:0/0:0) + Heneicosanoyl-CoA => TG(22:0/13:0/21:0) + Coenzyme A; catalyst: Diacylglycerol O-acyltransferase

## Proteins
Glycerol-3-phosphate dehydrogenase [NAD(+)], cytoplasmic (GPD1, Q5EA88)

## Metabolites
Coenzyme A; DG(22:0/13:0/0:0); Dihydroxyacetone phosphate; Docosanoyl-CoA; Glycerol 3-phosphate; Heneicosanoyl-CoA; Hydrogen Ion; LysoPA(22:0/0:0); NAD; NADH; PA(22:0/13:0); Phosphate; TG(22:0/13:0/21:0); Tridecanoyl-CoA; Water

## Summary
A triglyceride (TG, triacylglycerol, TAG, or triacylglyceride) is an ester derived from glycerol and three fatty acids. Triglycerides are the main constituents of body fat in humans and other animals, as well as vegetable fat. They are also present in the blood to enable the bidirectional transference of adipose fat and blood glucose from the liver, and are a major component of human skin oils. (Wikipedia) De novo biosynthesis of triglycerides is also known as the phosphatidic acid pathway, and it is mainly associated with the liver and adipose tissue. All membrane-localized enzymes are coloured dark green in the image. First, dihydroxyacetone phosphate (or glycerone phosphate) from glycolysis is used by the cytosolic enzyme glycerol-3-phosphate dehydrogenase [NAD(+)] to synthesize sn-glycerol 3-phosphate. Second, the mitochondrial outer membrane enzyme glycerol-3-phosphate acyltransferase esterifies an acyl-group to the sn-1 position of sn-glycerol 3-phosphate to form 1-acyl-sn-glycerol 3-phosphate (lysophosphatidic acid or LPA). The next three steps are localized to the endoplasmic reticulum membrane. The enzyme 1-acyl-sn-glycerol-3-phosphate acyltransferase converts LPA into phosphatidic acid (1,2-diacyl-sn-glycerol 3-phosphate) by esterifying an acyl-group to the sn-2 position of the glycerol backbone. Next, magnesium-dependent phosphatidate phosphatase catalyzes the conversion of phosphatidic acid into diacylglycerol. Last, the enzyme diacylglycerol O-acyltransferase synthesizes triacylglycerol from diacylglycerol and a fatty acyl-CoA.